Pseudomonas_aeruginosa_F63912_SEED_model (liaochen1988/Source_code_for_Pseudomonas_Metabolomics_Paper), a genome-scale metabolic model of Pseudomonas aeruginosa: subsystems with one or two reactions
The model file names no subsystems; reactions are grouped by the subsystem or pathway that their identifiers have in BiGG, VMH, KEGG or MetaCyc, so a group may be only a fragment of its pathway.

Biosynthesis of siderophore group nonribosomal peptides
1. Isochorismate pyruvate-hydrolase, EC 3.3.2.1
   H2O + Isochorismate => Pyruvate + 2,3-Dihydroxy-2,3-dihydrobenzoate  (cytosol_0)
   Genes: fig|287.6618.peg.1194 or fig|287.6618.peg.1992 or fig|287.6618.peg.3715

Caprolactam degradation
1. cyclohexane 1 2 dione acylhydrolase decyclizing, EC 3.7.1.11
   H+ + 6-Oxohexanoate <=> H2O + Cyclohexan-1,2-dione  (cytosol_0)
   Genes: fig|287.6618.peg.3360
2. Cyclohexylamine:oxygen oxidoreductase (deaminating), EC 1.4.3.12
   H2O + O2 + Cyclohexanamine <=> NH3 + H2O2 + Cyclohexanone  (cytosol_0)
   Genes: fig|287.6618.peg.4756

superpathway of purines degradation in plants
1. Guanosine aminohydrolase, EC 3.5.4.15
   H2O + H+ + Guanosine <=> NH3 + Xanthosine  (cytosol_0)
   Genes: fig|287.6618.peg.5785

glycerol-3-phosphate to cytochrome bo oxidase electron transfer
1. sn glycerol 3 phosphate ubiquinone 8 oxidoreductase, EC 1.1.5.3, 1.1.99.5
   Glycerol-3-phosphate + Ubiquinone-8 => Glycerone-phosphate + Ubiquinol-8  (cytosol_0)
   Genes: fig|287.6618.peg.1476 or fig|287.6618.peg.2035
2. anaerobic glycerol 3 phosphate dehydrogenase, EC 1.1.5.3, 1.1.99.5
   Glycerol-3-phosphate + 2-Demethylmenaquinone 8 => Glycerone-phosphate + 2-Demethylmenaquinol 8  (cytosol_0)
   Genes: fig|287.6618.peg.1476 or fig|287.6618.peg.2035

(aminomethyl)phosphonate degradation
1. diphosphate phosphohydrolase, EC 3.6.1.1
   H2O + PPi => 2 Phosphate + H+  (cytosol_0)
   Genes: fig|287.6618.peg.977

L-idonate degradation
1. D-Gluconate:NAD+ 5-oxidoreductase, EC 1.1.1.69
   NAD + GLCN <=> NADH + H+ + 5-Dehydrogluconate  (cytosol_0)
   Genes: fig|287.6618.peg.3041
2. D-Gluconate:NADP+ 5-oxidoreductase, EC 1.1.1.69
   NADP + GLCN <=> NADPH + H+ + 5-Dehydrogluconate  (cytosol_0)
   Genes: fig|287.6618.peg.3041

Sphingolipid metabolism
1. ceramide:phosphatidylcholine cholinephosphotransferase, EC 2.7.8.27
   Ceramide + Lecithin <=> Sphingomyelin + 1,2-Diacyl-sn-glycerol  (cytosol_0)
   Genes: fig|287.6618.peg.1509

kievitone detoxification
1. Kievitone-hydrate hydro-lyase, EC 4.2.1.95
   Kievitone hydrate <=> H2O + Kievitone  (cytosol_0)
   Genes: fig|287.6618.peg.3835 or fig|287.6618.peg.3597

Fluorobenzoate degradation
1. 3-fluorocatechol:oxygen 1,2-oxidoreductase, EC 1.13.11.1
   O2 + 3-Fluorocatechol <=> 2 H+ + 2-Fluoro-cis,cis-muconate  (cytosol_0)
   Genes: fig|287.6618.peg.2731
2. 4-fluorocatechol:oxygen 1,2-oxidoreductase, EC 1.13.11.1
   O2 + 4-Fluorocatechol <=> 2 H+ + 3-Fluoro-cis,cis-muconate  (cytosol_0)
   Genes: fig|287.6618.peg.2731

anaerobic aromatic compound degradation (Thauera aromatica)
1. rxn03872, EC 3.1.2.-, 3.7.1.21
   H2O + 6-Oxo-2-hydroxycyclohexane-1-carboxyl-CoA <=> H+ + 3-Hydroxypimelyl-CoA  (cytosol_0)
   Genes: fig|287.6618.peg.1429

pyruvate fermentation to opines
1. N D 1 carboxyethyl beta alanine NAD oxidoreductase beta alanine forming, EC 1.5.1.26
   H2O + NAD + beta-Alanopine <=> NADH + Pyruvate + H+ + beta-Alanine  (cytosol_0)
   Genes: fig|287.6618.peg.363

Carbon fixation pathways in prokaryotes
1. 3S citryl CoA oxaloacetate lyase acetyl CoA forming, EC 4.1.3.34
   (3S)-Citryl-CoA <=> Acetyl-CoA + Oxaloacetate + H+  (cytosol_0)
   Genes: fig|287.6618.peg.2099
2. Succinate:(acceptor) oxidoreductase, EC 1.3.99.1
   Fumarate + FADH2 => FAD + Succinate + H+  (cytosol_0)
   Genes: fig|287.6618.peg.3812 or fig|287.6618.peg.3811 or (fig|287.6618.peg.3809 and unknown gene and fig|287.6618.peg.3810)

Flavonoid biosynthesis
1. malonyl-CoA:4-coumaroyl-CoA malonyltransferase (cyclizing, reducing), EC 1.3.1.-, 2.3.1.170, 2.3.1.74
   NADPH + 4 H+ + 3 Malonyl-CoA + 4-Coumaroyl-CoA <=> H2O + NADP + 4 CoA + 3 CO2 + Isoliquiritigenin  (cytosol_0)
   Genes: fig|287.6618.peg.234 or fig|287.6618.peg.1470

Cyanoamino acid metabolism
1. (5-Glutamyl)-peptide:amino-acid 5-glutamyltransferase, EC 2.3.2.2
   L-Glutamate + L-3-Cyanoalanine <=> H2O + gamma-Glutamyl-beta-cyanoalanine  (cytosol_0)
   Genes: fig|287.6618.peg.4063 or fig|287.6618.peg.172 or fig|287.6618.peg.374
2. (Z)-phenylacetaldehyde-oxime hydro-lyase, EC 4.99.1.7
   (Z)-Phenylacetaldehyde oxime <=> H2O + Benzyl cyanide  (cytosol_0)
   Genes: fig|287.6618.peg.5641 or fig|287.6618.peg.6051

Monoterpenoid biosynthesis
1. limonene NADPH oxygen oxidoreductase 6 hydroxylating, EC 1.14.13.80, 1.14.14.53
   NADPH + O2 + H+ + (+)-Limonene <=> H2O + NADP + (+)-trans-Carveol  (cytosol_0)
   Genes: fig|287.6618.peg.2161

fructan biosynthesis
1. sucrose sucrose 1 beta D fructosyltransferase, EC 2.4.1.99
   2 Sucrose <=> D-Glucose + 1F-beta-D-Fructosylsucrose  (cytosol_0)
   Genes: fig|287.6618.peg.4942 or fig|287.6618.peg.5630

Steroid hormone biosynthesis
1. 3beta-Hydroxyandrost-5-en-17-one 3-sulfate sulfohydrolase, EC 3.1.6.2
   H2O + Dehydroepiandrosterone sulfate <=> Sulfate + H+ + DHA  (cytosol_0)
   Genes: fig|287.6618.peg.31

glycerol degradation I
1. glycerol transport in/out via diffusion reversible
   Glycerol [cytosol_0] <=> Glycerol [extracellular_0]
   Genes: fig|287.6618.peg.1480

citrate lyase activation
1. ATP 3 dephospho CoA 5 triphosphoribosyltransferase, EC 2.4.2.52, 2.7.8.25
   ATP + Dephospho-CoA <=> Adenine + 2'-(5''-triphosphoribosyl)-3'-dephospho-CoA  (cytosol_0)
   Genes: fig|287.6618.peg.5340

catechol degradation to beta-ketoadipate
1. 2,5-Dihydro-5-oxofuran-2-acetate lyase (decyclizing), EC 5.5.1.1
   Muconolactone <=> H+ + cis,cis-Muconate  (cytosol_0)
   Genes: fig|287.6618.peg.2729
2. 5 oxo 2 5 dihydrofuran 2 acetate delta3 delat2 isomerase, EC 5.3.3.4
   Muconolactone <=> 3-oxoadipate-enol-lactone  (cytosol_0)
   Genes: fig|287.6618.peg.2730

superpathway of phospholipid biosynthesis I (bacteria)
1. acyl CoA sn glycerol 3 phosphate 1 O acyltransferase, EC 2.3.1.15
   Glycerol-3-phosphate + strcoa => CoA + 1-octadecanoyl-sn-glycerol 3-phosphate  (cytosol_0)
   Genes: fig|287.6618.peg.1384

Clavulanic acid biosynthesis
1. rxn03762, EC 2.5.1.66
   L-Arginine + Glyceraldehyde3-phosphate <=> Phosphate + H+ + L-N2-(2-Carboxyethyl)arginine  (cytosol_0)
   Genes: fig|287.6618.peg.5017

acetyl-CoA fermentation to butanoate II
1. (S)-3-Hydroxybutanoyl-CoA:NADP+ oxidoreductase, EC 1.1.1.157, 1.1.1.36
   NADP + 3-Hydroxybutanoyl-CoA <=> NADPH + 2 H+ + Acetoacetyl-CoA  (cytosol_0)
   Genes: fig|287.6618.peg.3765

Bisphenol degradation
1. 2,4'-dihydroxyacetophenone oxidoreductase (C-C-bond-cleaving), EC 1.13.11.41
   O2 + Resacetophenone <=> Formate + 2 H+ + 4-Hydroxybenzoate  (cytosol_0)
   Genes: fig|287.6618.peg.911

Arachidonic acid metabolism
1. Glutathione: 15-HPETE oxidoreductase, EC 1.11.1.9
   2 GSH + 15(S)-HPETE <=> H2O + Oxidized glutathione + 15(S)-HETE  (cytosol_0)
   Genes: fig|287.6618.peg.4678 or fig|287.6618.peg.2245 or fig|287.6618.peg.4117
2. Glutathione: 5-HPETE oxidoreductase, EC 1.11.1.9
   2 GSH + 5(S)-HPETE <=> H2O + Oxidized glutathione + 5-HETE  (cytosol_0)
   Genes: fig|287.6618.peg.4678 or fig|287.6618.peg.2245 or fig|287.6618.peg.4117

Ether lipid metabolism
1. rxn07261, EC 2.7.8.1
   CMP + 2 H+ + Plasmenylethanolamine <=> CDPethanolamine + 1-Alkenyl-2-acylglycerol  (cytosol_0)
   Genes: fig|287.6618.peg.4981
2. CDPethanolamine 1 alkyl 2 acylglycerol ethanolaminephosphotransferase, EC 2.7.8.1
   CDPethanolamine + 1-Alkyl-2-acylglycerol <=> CMP + 2 H+ + 1-Alkyl-2-acylglycerophosphoethanolamine  (cytosol_0)
   Genes: fig|287.6618.peg.4981

Lipoic acid metabolism
1. ATP:lipoate adenylyltransferase, EC 2.7.7.63
   ATP + Lipoate <=> PPi + Lipoyl-AMP  (cytosol_0)
   Genes: fig|287.6618.peg.4847

Indole alkaloid biosynthesis
1. S Adenosyl L methionine 16 methoxy 2 3 dihydro 3 hydroxytabersonine N methyltransferase, EC 2.1.1.99
   S-Adenosyl-L-methionine + 16-Methoxy-2,3-dihydro-3-hydroxytabersonine <=> S-Adenosyl-homocysteine + H+ + Deacetoxyvindoline  (cytosol_0)
   Genes: fig|287.6618.peg.3795 or fig|287.6618.peg.5427

D-Arginine and D-ornithine metabolism
1. ornithine racemase, EC 5.1.1.10, 5.1.1.12, 5.1.1.9
   Ornithine <=> D-Ornithine  (cytosol_0)
   Genes: fig|287.6618.peg.5932 or fig|287.6618.peg.2047 or fig|287.6618.peg.3651
2. arginine racemase, EC 5.1.1.9
   L-Arginine <=> D-Arginine  (cytosol_0)
   Genes: fig|287.6618.peg.3651 or fig|287.6618.peg.2047 or fig|287.6618.peg.5932

superoxide radicals degradation
1. Superoxide:superoxide oxidoreductase, EC 1.15.1.1
   2 H+ + 2 O2- => O2 + H2O2  (cytosol_0)
   Genes: fig|287.6618.peg.4932 or fig|287.6618.peg.5036

superpathway of chorismate metabolism
1. GTP 7,8-8,9-dihydrolase, EC 3.5.4.16
   H2O + GTP => Formate + H+ + 7,8-Dihydroneopterin 3'-triphosphate  (cytosol_0)
   Genes: (fig|287.6618.peg.1607 or fig|287.6618.peg.3718) or fig|287.6618.peg.6297
2. 1,4-dihydroxy-2-naphthoate octaprenyltransferase, EC 2.5.1.74
   Farnesylfarnesylgeraniol + 1-4-Dihydroxy-2-naphthoate => CO2 + PPi + 2-Demethylmenaquinol 8  (cytosol_0)
   Genes: unknown gene

choline-O-sulfate degradation
1. Choline sulfate sulfohydrolase, EC 3.1.6.6
   H2O + Choline sulfate => Sulfate + H+ + Choline  (cytosol_0)
   Genes: fig|287.6618.peg.31

TCA cycle VII (acetate-producers)
1. FAD dependent malate dehydrogenase, EC 1.1.5.4, 1.1.99.16
   L-Malate + Ubiquinone-8 => Oxaloacetate + Ubiquinol-8  (cytosol_0)
   Genes: fig|287.6618.peg.1592 or fig|287.6618.peg.5334

Flavone and flavonol biosynthesis
1. S Adenosyl L methionine 5 7 4 trihydroxyflavone 4 O methyltransferase, EC 2.1.1.75
   S-Adenosyl-L-methionine + Apigenin <=> S-Adenosyl-homocysteine + H+ + Acacetin  (cytosol_0)
   Genes: fig|287.6618.peg.5220 or fig|287.6618.peg.6304

rubber biosynthesis
1. Farnesyl diphosphate Isopentenyl diphosphate farnesyl cistransferase, EC 2.5.1.-
   Isopentenyldiphosphate + Farnesyldiphosphate => PPi + H+ + trans,trans,cis-Geranylgeranyl diphosphate  (cytosol_0)
   Genes: fig|287.6618.peg.1405

Lipid A-core biosynthesis (E. coli K-12)
1. heptosyltransferase I (LPS core synthesis), EC 2.4.-.-
   ADP-L-glycero-D-manno-heptose + 3 H+ + kdo2-lipid a => ADP + heptosyl-kdo2-lipidA  (cytosol_0)
   Genes: unknown gene
2. heptosyltransferase II (LPS core synthesis), EC 2.-.-.-
   ADP-L-glycero-D-manno-heptose + heptosyl-kdo2-lipidA <=> ADP + heptosyl-heptosyl-kdo2-lipidA  (cytosol_0)
   Genes: fig|287.6618.peg.5728

sophoraflavanone G biosynthesis
1. dimethylallyl-diphosphate:leachianone-G 2''-dimethylallyltransferase, EC 2.5.1.71
   DMAPP + Leachianone G <=> PPi + H+ + Sophoraflavanone G  (cytosol_0)
   Genes: fig|287.6618.peg.5656

formaldehyde oxidation II (glutathione-dependent)
1. S-(hydroxymethyl)glutathione:NADP+ oxidoreductase, EC 1.1.1.284
   NADP + S-(Hydroxymethyl)glutathione <=> NADPH + H+ + S-Formylglutathione  (cytosol_0)
   Genes: fig|287.6618.peg.1428

superpathway of phospholipid biosynthesis II (plants)
1. CTP:N-methylethanolamine-phosphate cytidylyltransferase, EC 2.7.7.57
   CTP + N-Methylethanolamine phosphate <=> PPi + CDP-N-methylethanolamine  (cytosol_0)
   Genes: fig|287.6618.peg.1424

ATP biosynthesis
1. F1 ATPase, EC 3.6.3.14, 7.1.2.2
   ADP [cytosol_0] + Phosphate [cytosol_0] + 4 H+ [extracellular_0] <=> H2O [cytosol_0] + ATP [cytosol_0] + 3 H+ [cytosol_0]
   Genes: fig|287.6618.peg.6315 and fig|287.6618.peg.6314 and fig|287.6618.peg.6311 and unknown genes and fig|287.6618.peg.6312 and fig|287.6618.peg.6313 and fig|287.6618.peg.6319

Stilbenoid, diarylheptanoid and gingerol biosynthesis
1. Malonyl-CoA:cinnamoyl-CoA malonyltransferase (cyclizing), EC 2.3.1.146
   3 H+ + 3 Malonyl-CoA + Cinnamoyl-CoA <=> 4 CoA + 4 CO2 + Pinosylvin  (cytosol_0)
   Genes: fig|287.6618.peg.5330

Isoflavonoid biosynthesis
1. 2'-hydroxy-2,3-dihydrodaidzein:NADP+ 2-oxidoreductase, EC 1.3.1.51
   NADP + 2'-Hydroxydihydrodaidzein <=> NADPH + H+ + 2'-Hydroxydaidzein  (cytosol_0)
   Genes: fig|287.6618.peg.2158

adenosylcobalamin biosynthesis II (aerobic)
1. S-adenosyl-L-methionine:uroporphyrinogen-III C-methyltransferase, EC 2.1.1.107
   S-Adenosyl-L-methionine + UroporphyrinogenIII <=> S-Adenosyl-homocysteine + H+ + Precorrin 1  (cytosol_0)
   Genes: fig|287.6618.peg.530 or fig|287.6618.peg.2556 or fig|287.6618.peg.3607
2. S-adenosyl-L-methionine:precorrin-1 C-methyltransferase, EC 2.1.1.107
   S-Adenosyl-L-methionine + Precorrin 1 <=> S-Adenosyl-homocysteine + Precorrin 2  (cytosol_0)
   Genes: fig|287.6618.peg.530 or fig|287.6618.peg.2556 or fig|287.6618.peg.3607

D-Alanine metabolism
1. alanine racemase, EC 5.1.1.1
   L-Alanine <=> D-Alanine  (cytosol_0)
   Genes: fig|287.6618.peg.5641 or fig|287.6618.peg.6051
2. D-AlanineD-Alanine ligase (ADP-forming), EC 6.3.2.4
   2 D-Alanine + ATP => Phosphate + Ala-Ala + ADP + H+  (cytosol_0)
   Genes: unknown gene

L-carnitine degradation II
1. Carnitine:NAD+ 3-oxidoreductase, EC 1.1.1.108
   NAD + Carnitine <=> NADH + H+ + 3-Dehydrocarnitine  (cytosol_0)
   Genes: fig|287.6618.peg.6139

Toluene degradation
1. 4-Methylcatechol:oxygen 1,2-oxidoreductase(decyclizing), EC 1.13.11.1
   O2 + 4-Methylcatechol <=> 2 H+ + 3-Methyl-cis,cis-muconate  (cytosol_0)
   Genes: fig|287.6618.peg.2731
2. (3S)-3-Hydroxyacyl-CoA:NAD+ oxidoreductase, EC 1.1.1.35
   NAD + (Hydroxymethylphenyl)succinyl-CoA <=> NADH + H+ + Benzoylsuccinyl-CoA  (cytosol_0)
   Genes: fig|287.6618.peg.5932 or fig|287.6618.peg.3651 or fig|287.6618.peg.2681 or fig|287.6618.peg.2047 or fig|287.6618.peg.3765

superpathway of methylglyoxal degradation
1. D-lactate dehydrogenase, EC 1.1.-.-, 1.1.2.4, 1.1.5.-
   D-Lactate + Ubiquinone-8 => Pyruvate + Ubiquinol-8  (cytosol_0)
   Genes: fig|287.6618.peg.4585

aerobic respiration I (cytochrome c)
1. dihydronicotinamide adenine dinucleotide coenzyme Q reductase, EC 1.6.5.2, 1.6.5.3, 1.6.5.9
   NADH + H+ + Ubiquinone-8 => NAD + Ubiquinol-8  (cytosol_0)
   Genes: fig|287.6618.peg.2473 or fig|287.6618.peg.5108
2. fumarate reductase complex ie FRD involved in anaerobic respiration repressed in aerobic respiration, EC 1.3.5.1, 1.3.99.1
   Succinate + Ubiquinone-8 <=> Fumarate + Ubiquinol-8  (cytosol_0)
   Genes: fig|287.6618.peg.3810 or (unknown gene and fig|287.6618.peg.3811 and unknown gene and fig|287.6618.peg.3812 and unknown genes or (fig|287.6618.peg.3809 and fig|287.6618.peg.3810)

acetoin degradation
1. acetyl CoA acetoin O acetyltransferase, EC 2.3.1.190
   NAD + CoA + ACTN <=> NADH + Acetyl-CoA + H+ + Acetaldehyde  (cytosol_0)
   Genes: unknown gene and fig|287.6618.peg.851 and fig|287.6618.peg.852 and fig|287.6618.peg.850

L-carnitine degradation I
1. Carnityl-CoA dehydratse, EC 4.2.1.-, 4.2.1.149
   Carnitinyl-CoA <=> H2O + crotonobetainyl-CoA  (cytosol_0)
   Genes: fig|287.6618.peg.5694

Selenocompound metabolism
1. ATP:selenide, water phosphotransferase, EC 2.7.9.3
   H2O + ATP + Selenide <=> Phosphate + AMP + 2 H+ + Selenophosphate  (cytosol_0)
   Genes: fig|287.6618.peg.3751

Metabolism of xenobiotics by cytochrome P450
1. Trichloroethanol:NAD+ oxidoreductase, EC 1.1.1.1
   NADH + H+ + Chloral hydrate <=> H2O + NAD + Trichloroethanol  (cytosol_0)
   Genes: fig|287.6618.peg.2967 or fig|287.6618.peg.5930 or fig|287.6618.peg.4276 or fig|287.6618.peg.3246 or fig|287.6618.peg.3377 or fig|287.6618.peg.6180

Glycosphingolipid biosynthesis - ganglio series
1. CMP N acetylneuraminate alpha N acetylneuraminyl 2 3 beta D galactoside alpha 2 8 N acetylneuraminyltransferase, EC 2.4.99.8
   CMP-N-acetylneuraminate + GM3 <=> CMP + H+ + GD3  (cytosol_0)
   Genes: fig|287.6618.peg.965

pyruvate fermentation to hexanol (engineered)
1. trans 2 hexenoyl CoA reductase NAD, EC 1.3.1.44
   NADH + H+ + (2E)-Hexenoyl-CoA => NAD + Hexanoyl-CoA  (cytosol_0)
   Genes: fig|287.6618.peg.2911 or fig|287.6618.peg.2683

long-chain fatty acid activation
1. acyl coenzyme A ligase, EC 6.2.1.3
   ATP + CoA + ocdca => PPi + AMP + H+ + strcoa  (cytosol_0)
   Genes: fig|287.6618.peg.3776 or fig|287.6618.peg.1752 or fig|287.6618.peg.1180 or fig|287.6618.peg.1753
2. acyl coenzyme A ligase, EC 6.2.1.3
   ATP + CoA + Myristic acid => PPi + AMP + H+ + Myristoyl-CoA  (cytosol_0)
   Genes: fig|287.6618.peg.1180 or fig|287.6618.peg.1753 or fig|287.6618.peg.3776 or fig|287.6618.peg.1752

L-lysine biosynthesis V
1. rxn04658, EC 1.2.1.-
   NADPH + H+ + N2-Acetyl-L-aminoadipyl-delta-phosphate => NADP + Phosphate + N2-Acetyl-L-aminoadipate semialdehyde  (cytosol_0)
   Genes: fig|287.6618.peg.1940

L-valine degradation I
1. isobutyryl CoA dehydrogenase, EC 1.3.8.-
   FADH2 + Methacrylyl-CoA => FAD + H+ + Isobutyryl-CoA  (cytosol_0)
   Genes: fig|287.6618.peg.4772

Sesquiterpenoid and triterpenoid biosynthesis
1. 2E 6E farnesyl diphosphate lyase 3E 6E alpha farnesene forming, EC 4.2.3.46
   Farnesyldiphosphate <=> PPi + H+ + alpha-Farnesene  (cytosol_0)
   Genes: fig|287.6618.peg.3711

Atrazine degradation
1. biuret amidohydrolase, EC 3.5.1.84
   H2O + Biuret <=> NH3 + Allophanate  (cytosol_0)
   Genes: fig|287.6618.peg.4304 or fig|287.6618.peg.19

superpathway of cytosolic glycolysis (plants), pyruvate dehydrogenase and TCA cycle
1. 2 Oxoglutarate dehydrogenase complex, EC 1.2.1.M9, 1.2.4.2, 1.8.1.4
   NAD + CoA + 2-Oxoglutarate <=> NADH + CO2 + Succinyl-CoA  (cytosol_0)
   Genes: fig|287.6618.peg.3808 or fig|287.6618.peg.3806 or fig|287.6618.peg.3807 or fig|287.6618.peg.6046

Drug metabolism - other enzymes
1. 5 fluorouridine monophosphate diphosphate phospho alpha D ribosyl transferase, EC 2.4.2.10
   PRPP + 5-FU <=> PPi + 5-Fluorouridine monophosphate  (cytosol_0)
   Genes: fig|287.6618.peg.1949
2. 5'-deoxy-5-fluorocytidine aminohydrolase, EC 3.5.4.5
   H2O + H+ + 5'-Deoxy-5-fluorocytidine <=> NH3 + Doxifluridine  (cytosol_0)
   Genes: fig|287.6618.peg.3587

Styrene degradation
1. AMID5, EC 3.5.1.4
   H2O + Acrylamide => NH3 + Acrylate  (cytosol_0)
   Genes: fig|287.6618.peg.1252 or fig|287.6618.peg.1459 or fig|287.6618.peg.1680

Polyketide sugar unit biosynthesis
1. dTDP-4-amino-4,6-dideoxy-D-glucose ammonia-lyase(dTDP-3-oxo-4,6-dideoxy-D-glucose-forming), EC 4.3.1.-
   dTDP-4-amino-4,6-dideoxy-D-glucose <=> NH3 + dTDP-3-oxo-4,6-dideoxy-D-glucose  (cytosol_0)
   Genes: fig|287.6618.peg.5619 or fig|287.6618.peg.1178

L-cysteine degradation III
1. 3-mercaptopyruvate:cyanide sulfurtransferase, EC 2.8.1.2
   HCN + Mercaptopyruvate <=> Pyruvate + H+ + Thiocyanate  (cytosol_0)
   Genes: fig|287.6618.peg.518

pentose phosphate pathway (oxidative branch) I
1. D glucose 6 phosphate NADP 1 oxidoreductase, EC 1.1.1.363, 1.1.1.49
   NADP + D-glucose-6-phosphate <=> NADPH + H+ + 6-phospho-D-glucono-1-5-lactone  (cytosol_0)
   Genes: fig|287.6618.peg.6193 or fig|287.6618.peg.1876

beta-alanine biosynthesis II
1. Propanoate:CoA ligase (AMP-forming), EC 6.2.1.1, 6.2.1.17
   ATP + CoA + Propionate <=> PPi + AMP + H+ + Propionyl-CoA  (cytosol_0)
   Genes: fig|287.6618.peg.1493

2'-deoxymugineic acid phytosiderophore biosynthesis
1. S adenosyl L methionine S adenosyl L methionine 3 amino 3 carboxypropyltransferase, EC 2.5.1.43
   3 S-Adenosyl-L-methionine <=> 4 H+ + 3 5-Methylthioadenosine + Nicotianamine  (cytosol_0)
   Genes: fig|287.6618.peg.2454

superpathway of (Kdo)2-lipid A biosynthesis
1. D arabinose 5 phosphate aldose ketose isomerase, EC 5.3.1.13
   D-Ribulose5-phosphate => D-Arabinose5-phosphate  (cytosol_0)
   Genes: unknown gene

L-lysine biosynthesis I
1. L Aspartate 4 semialdehyde hydro lyase adding pyruvate and cyclizing, EC 4.2.1.52
   Pyruvate + L-Aspartate4-semialdehyde => Dihydrodipicolinate + H+ + 2 H2O  (cytosol_0)
   Genes: unknown gene

superpathway of branched chain amino acid biosynthesis
1. ketol-acid reductoisomerase (2-Acetolactate), EC 1.1.1.86
   2-Aceto-2-hydroxybutanoate + NADPH + H+ => 2,3-Dihydroxy-3-methylvalerate + NADP  (cytosol_0)
   Genes: unknown gene